sulfolactate degradation III in Faecalibacterium taiwanense
Subsystem of faecalibacterium_taiwanense (brovolia/bacmodel), a genome-scale metabolic model of Faecalibacterium taiwanense. It holds 7 reactions and 3 genes.

reaction | equation | compartment | EC | gene rule | PMID
rxn00260_c0: L-Aspartate:2-oxoglutarate aminotransferase | 2-Oxoglutarate + L-Aspartate <=> L-Glutamate + Oxaloacetate | cytosol | 2.6.1.1, 2.6.1.57, 2.6.1.27 | scaffold1_size448814_217 or scaffold3_size318724_99 or scaffold4_size319973_3 | -
rxn00493_c0: L-Phenylalanine:2-oxoglutarate aminotransferase | 2-Oxoglutarate + L-Phenylalanine <=> L-Glutamate + Phenylpyruvate | cytosol | 2.6.1.1, 2.6.1.57, 2.6.1.27 | scaffold1_size448814_217 or scaffold3_size318724_99 or scaffold4_size319973_3 | -
rxn00527_c0: L-Tyrosine:2-oxoglutarate aminotransferase | 2-Oxoglutarate + L-Tyrosine <=> L-Glutamate + p-hydroxyphenylpyruvate | cytosol | 2.6.1.1, 2.6.1.57, 2.6.1.27 | scaffold1_size448814_217 or scaffold3_size318724_99 or scaffold4_size319973_3 | -
rxn00647_c0: L-Cysteine:2-oxoglutarate aminotransferase | 2-Oxoglutarate + L-Cysteine <=> L-Glutamate + Mercaptopyruvate | cytosol | 2.6.1.1, 2.6.1.57, 2.6.1.27 | scaffold1_size448814_217 or scaffold3_size318724_99 or scaffold4_size319973_3 | -
rxn01757_c0: L-Cysteate:2-oxoglutarate aminotransferase | 2-Oxoglutarate + L-Cysteate <=> L-Glutamate + 3-Sulfopyruvate | cytosol | 2.6.1.1, 2.6.1.57, 2.6.1.27 | scaffold1_size448814_217 or scaffold3_size318724_99 or scaffold4_size319973_3 | -
rxn01906_c0: 3-Sulfino-L-alanine:2-oxoglutarate aminotransferase | 2-Oxoglutarate + 3-Sulfinoalanine <=> L-Glutamate + 3-Sulfinopyruvate | cytosol | 2.6.1.1, 2.6.1.57, 2.6.1.27 | scaffold1_size448814_217 or scaffold3_size318724_99 or scaffold4_size319973_3 | -
rxn15507_c0: L-erythro-4-Hydroxyglutamate:2-oxoglutarate aminotransferase | 2-Oxoglutarate + (2S,4R)-2-amino-4-hydroxypentanedioate <=> L-Glutamate + (2R)-2-hydroxy-4-oxopentanedioate | cytosol | 2.6.1.1, 2.6.1.57, 2.6.1.27 | scaffold1_size448814_217 or scaffold3_size318724_99 or scaffold4_size319973_3 | -

Genes: scaffold1_size448814_217, scaffold3_size318724_99, scaffold4_size319973_3